Valine, leucine, and isoleucine metabolism in Shewanella oneidensis
Subsystem of all_models_refined (auz107/DS_Lab), a genome-scale metabolic model of Shewanella oneidensis. It holds 16 reactions and 14 genes.
The model file names no subsystems; reactions are grouped by the subsystem or pathway that their identifiers have in BiGG, VMH, KEGG or MetaCyc, so a group may be only a fragment of its pathway.

1. Acetolactate synthase (ACLS), EC 2.2.1.6
   H+ + 2 Pyruvate -> CO2 + (S)-2-Acetolactate  (cytosol)
   Genes: (SO4346 and SO4347) or (SO2278 and SO2279)

2. ACOAD8
   NAD+ + Isovaleryl-CoA -> H+ + NADH + 3-Methylbut-2-enoyl-CoA  (cytosol)
   Genes: SO1897

3. Dihydroxy-acid dehydratase (2,3-dihydroxy-3-methylbutanoate) (DHAD1), EC 4.2.1.9
   (R)-2,3-Dihydroxy-3-methylbutanoate -> H2O + 3-Methyl-2-oxobutanoate  (cytosol)
   Genes: SO4345

4. 2-isopropylmalate synthase (IPPS), EC 2.3.3.13
   H2O + Acetyl-CoA + 3-Methyl-2-oxobutanoate -> CoA + H+ + 3-Carboxy-3-hydroxy-4-methylpentanoate  (cytosol)
   Genes: SO4236

5. 2-isopropylmalate hydratase (IPPMIb), EC 4.2.1.33
   H2O + 2-Isopropylmaleate <-> 3-Carboxy-3-hydroxy-4-methylpentanoate  (cytosol)
   Genes: SO4233 and SO4234

6. Valine dehydrogenase (VALDHr), EC 1.4.1.23, 1.4.1.9
   H2O + NAD+ + val-L <-> H+ + NADH + Ammonium + 3-Methyl-2-oxobutanoate  (cytosol)
   Genes: SO2638

7. Valine transaminase (VALTA), EC 2.6.1.42, 2.6.1.6
   2-Oxoglutarate + val-L <-> glu-L + 3-Methyl-2-oxobutanoate  (cytosol)
   Genes: SO0340

8. Isoleucine transaminase (ILETA), EC 2.6.1.42
   2-Oxoglutarate + ile-L <-> glu-L + (S)-3-Methyl-2-oxopentanoate  (cytosol)
   Genes: SO0340

9. Leucine transaminase (LEUTA), EC 2.6.1.42, 2.6.1.6, 2.6.1.67
   2-Oxoglutarate + leu-L <-> glu-L + 4-Methyl-2-oxopentanoate  (cytosol)
   Genes: SO0340

10. L leucine dehydrogenase (LLEUDr), EC 1.4.1.9
   H2O + NAD+ + leu-L <-> H+ + NADH + Ammonium + 4-Methyl-2-oxopentanoate  (cytosol)
   Genes: SO2638

11. Dihydroxy-acid dehydratase (2,3-dihydroxy-3-methylpentanoate) (DHAD2), EC 4.2.1.9
   (R)-2,3-Dihydroxy-3-methylpentanoate -> H2O + (S)-3-Methyl-2-oxopentanoate  (cytosol)
   Genes: SO4345

12. 3-isopropylmalate dehydrogenase (IPMD), EC 1.1.1.85
   NAD+ + 3-Carboxy-2-hydroxy-4-methylpentanoate -> H+ + NADH + 3-Carboxy-4-methyl-2-oxopentanoate  (cytosol)
   Genes: SO4235

13. 2-Oxo-4-methyl-3-carboxypentanoate decarboxylation (OMCDC), EC 1.1.1.85
   H+ + 3-Carboxy-4-methyl-2-oxopentanoate -> CO2 + 4-Methyl-2-oxopentanoate  (cytosol)
   Genes: SO4235

14. 3-isopropylmalate dehydratase (IPPMIa), EC 4.2.1.33
   3-Carboxy-2-hydroxy-4-methylpentanoate <-> H2O + 2-Isopropylmaleate  (cytosol)
   Genes: SO4233 and SO4234

15. L-threonine deaminase (THRD_L), EC 4.3.1.19
   thr-L -> 2-Oxobutanoate + Ammonium  (cytosol)
   Genes: SO2248 or SO4344

16. 2-aceto-2-hydroxybutanoate synthase (ACHBS), EC 2.2.1.6
   H+ + 2-Oxobutanoate + Pyruvate -> (S)-2-Aceto-2-hydroxybutanoate + CO2  (cytosol)
   Genes: (SO2278 and SO2279) or (SO4346 and SO4347)

Genes: SO2278, SO2279, SO4346, SO4347, SO1897, SO4345, SO0340, SO4235, SO4233, SO4234, SO4236, SO2638, SO2248, SO4344